# Biosynthesis of nucleotide sugars - Gloeobacter violaceus
KEGG pathway gvi01250
Organism: Gloeobacter violaceus (Prokaryotes > Bacteria > Cyanobacteriota > Gloeobacter)
Genes are placed on KEGG's reference pathway by orthology. The organism may not use every step.
Class: Pathway map

## dTDP-L-Rha biosynthesis, Glc-1P => dTDP-L-Rha (module M00793, complete in this genome)
1) D-Glucose 1-phosphate => dTDP-glucose. dTTP + D-Glucose 1-phosphate <=> Diphosphate + dTDP-glucose (R02328, EC 2.7.7.24). Catalysed by glucose-1-phosphate thymidylyltransferase: gll1783, rfbA (glr0469), rfbA (glr3237).
2) dTDP-glucose => dTDP-4-oxo-6-deoxy-D-glucose. dTDP-glucose <=> dTDP-4-oxo-6-deoxy-D-glucose + H2O (R06513, EC 4.2.1.46). Catalysed by dTDP-glucose 4,6-dehydratase: rfbB (glr0468), rfbB (glr3235).
3) dTDP-4-oxo-6-deoxy-D-glucose <=> dTDP-4-dehydro-beta-L-rhamnose (R06514, EC 5.1.3.13). Catalysed by dTDP-4-dehydrorhamnose 3,5-epimerase: rfbC (gll2205), rfbC (gll3702), rfbC (glr0470).
4) dTDP-4-dehydro-beta-L-rhamnose => dTDP-L-rhamnose. dTDP-L-rhamnose + NADP+ <=> dTDP-4-dehydro-beta-L-rhamnose + NADPH + H+ (R02777, EC 1.1.1.133). Catalysed by dTDP-4-dehydrorhamnose reductase: ORF_ID:glr3121 (glr3121), rfbD (glr3234).

## GDP-Man biosynthesis, Fru-6P => GDP-Man (module M01000, complete in this genome)
1) D-Fructose 6-phosphate <=> D-Mannose 6-phosphate. D-Mannose 6-phosphate <=> D-Fructose 6-phosphate (R00772, EC 5.3.1.8). Catalysed by mannose-6-phosphate isomerase: glr2138.
2) D-Mannose 6-phosphate <=> D-Mannose 1-phosphate (R01818, EC 5.4.2.8). Catalysed by mannose-1-phosphate guanylyltransferase / phosphomannomutase: gll3341.
3) D-Mannose 1-phosphate => GDP-mannose. GTP + D-Mannose 1-phosphate <=> Diphosphate + GDP-mannose (R00885, EC 2.7.7.13). Catalysed by mannose-1-phosphate guanylyltransferase: gll2200, gll3084, rfbM (glr3480); mannose-1-phosphate guanylyltransferase / phosphomannomutase: gll3341.

## GDP-L-Fuc biosynthesis, GDP-Man => GDP-L-Fuc (module M01016, complete in this genome)
1) GDP-mannose => GDP-4-dehydro-6-deoxy-D-mannose. GDP-mannose <=> GDP-4-dehydro-6-deoxy-D-mannose + H2O (R00888, EC 4.2.1.47). Catalysed by GDPmannose 4,6-dehydratase: gll0763, gll0764.
2) GDP-4-dehydro-6-deoxy-D-mannose => GDP-L-fucose. GDP-L-fucose + NADP+ <=> GDP-4-dehydro-6-deoxy-D-mannose + NADPH + H+ (R05692, EC 1.1.1.271). Catalysed by GDP-L-fucose synthase: ORF_ID:glr3792 (glr3792).

## UDP-GlcA/GalA biosynthesis, UDP-Glc => UDP-GlcA => UDP-GalA (module M00999, complete in this genome)
1) UDP-glucose => UDP-glucuronate. UDP-glucose + H2O + 2 NAD+ <=> UDP-glucuronate + 2 NADH + 2 H+ (R00286, EC 1.1.1.22). Catalysed by UDPglucose 6-dehydrogenase: gll0969, gll1798, gll2180, gll3719, glr1062.
2) UDP-glucuronate <=> UDP-D-galacturonate (R01385, EC 5.1.3.6). Catalysed by UDP-glucuronate 4-epimerase: glr1068.

## UDP-MurNAc biosynthesis, Fru-6P => UDP-MurNAc (module M00995, partly present)
1) D-Fructose 6-phosphate => D-Glucosamine 6-phosphate. L-Glutamine + D-Fructose 6-phosphate <=> L-Glutamate + D-Glucosamine 6-phosphate (R00768, EC 2.6.1.16). Catalysed by glutamine---fructose-6-phosphate transaminase (isomerizing): gll2215.
2) D-Glucosamine 6-phosphate => alpha-D-Glucosamine 1-phosphate. Reaction R02060. No gene is listed for this step.
3) alpha-D-Glucosamine 1-phosphate => N-Acetyl-alpha-D-glucosamine 1-phosphate. Acetyl-CoA + alpha-D-Glucosamine 1-phosphate <=> CoA + N-Acetyl-alpha-D-glucosamine 1-phosphate (R05332, EC 2.3.1.157). Catalysed by bifunctional UDP-N-acetylglucosamine pyrophosphorylase / glucosamine-1-phosphate N-acetyltransferase: glr0443.
4) N-Acetyl-alpha-D-glucosamine 1-phosphate => UDP-N-acetyl-alpha-D-glucosamine. UTP + N-Acetyl-alpha-D-glucosamine 1-phosphate <=> Diphosphate + UDP-N-acetyl-alpha-D-glucosamine (R00416, EC 2.7.7.23). Catalysed by bifunctional UDP-N-acetylglucosamine pyrophosphorylase / glucosamine-1-phosphate N-acetyltransferase: glr0443.
5) UDP-N-acetyl-alpha-D-glucosamine => UDP-N-acetyl-3-(1-carboxyvinyl)-D-glucosamine. Phosphoenolpyruvate + UDP-N-acetyl-alpha-D-glucosamine <=> UDP-N-acetyl-3-(1-carboxyvinyl)-D-glucosamine + Orthophosphate (R00660, EC 2.5.1.7). Catalysed by UDP-N-acetylglucosamine 1-carboxyvinyltransferase: glr3125.
6) UDP-N-acetyl-3-(1-carboxyvinyl)-D-glucosamine => UDP-N-acetylmuramate. UDP-N-acetylmuramate + NAD+ <=> UDP-N-acetyl-3-(1-carboxyvinyl)-D-glucosamine + NADH + H+ (R03191, EC 1.3.1.98). Catalysed by UDP-N-acetylmuramate dehydrogenase: ORF_ID:gll1780 (gll1780), glr2317. Alternatively: UDP-N-acetylmuramate + NADP+ <=> UDP-N-acetyl-3-(1-carboxyvinyl)-D-glucosamine + NADPH + H+ (R03192, EC 1.3.1.98). Catalysed by UDP-N-acetylmuramate dehydrogenase: ORF_ID:gll1780, glr2317.

## ADP-LDmanHep biosynthesis, sedoheptulose-7P => ADP-LDmanHep (module M00064, partly present)
1) Sedoheptulose 7-phosphate => D-glycero-beta-D-manno-Heptose 7-phosphate. Reaction R05645. No gene is listed for this step.
2) D-glycero-beta-D-manno-Heptose 7-phosphate => D-glycero-beta-D-manno-Heptose 1,7-bisphosphate. ATP + D-glycero-beta-D-manno-Heptose 7-phosphate <=> ADP + D-glycero-beta-D-manno-Heptose 1,7-bisphosphate (R05646, EC 2.7.1.167). Catalysed by D-glycero-beta-D-manno-heptose-7-phosphate kinase: ADP-heptose synthase homolog (glr2641).
3) D-glycero-beta-D-manno-Heptose 1,7-bisphosphate => D-glycero-beta-D-manno-Heptose 1-phosphate. D-glycero-beta-D-manno-Heptose 1,7-bisphosphate + H2O <=> D-glycero-beta-D-manno-Heptose 1-phosphate + Orthophosphate (R05647, EC 3.1.3.82). Catalysed by D-glycero-D-manno-heptose 1,7-bisphosphate phosphatase: ORF_ID:gll0777 (gll0777).
4) D-glycero-beta-D-manno-Heptose 1-phosphate => ADP-D-glycero-beta-D-manno-heptose. ATP + D-glycero-beta-D-manno-Heptose 1-phosphate <=> Diphosphate + ADP-D-glycero-beta-D-manno-heptose (R05644, EC 2.7.7.70). Catalysed by D-glycero-beta-D-manno-heptose 1-phosphate adenylyltransferase: ADP-heptose synthase homolog (glr2642).
5) ADP-D-glycero-beta-D-manno-heptose => ADP-L-glycero-beta-D-manno-heptose. Reaction R05176. No gene is listed for this step.

## UDP-Glc biosynthesis, Glc => UDP-Glc (module M00549, partly present)
1) alpha-D-Glucose => alpha-D-Glucose 6-phosphate. ATP + alpha-D-Glucose <=> ADP + alpha-D-Glucose 6-phosphate (R01786, EC 2.7.1.2). Catalysed by glucokinase: gll1169; glucokinase: gll3630.
2) alpha-D-Glucose 6-phosphate => D-Glucose 1-phosphate. D-Glucose 1-phosphate <=> alpha-D-Glucose 6-phosphate (R00959, EC 5.4.2.2). Catalysed by phosphoglucomutase: gll3983.
3) D-Glucose 1-phosphate => UDP-glucose. Reaction R00289. No gene is listed for this step.

## Further reactions
* D-Glucose 1-phosphate => CDP-glucose. CTP + D-Glucose 1-phosphate <=> Diphosphate + CDP-glucose (R00956, EC 2.7.7.33). Catalysed by glucose-1-phosphate cytidylyltransferase: ORF_ID:gll2185 (gll2185), rfbF (gll2208).
* CDP-3,6-dideoxy-D-glucose <=> CDP-3,6-dideoxy-D-mannose (R04266, EC 5.1.3.10). Catalysed by CDP-paratose 2-epimerase: ORF_ID:glr1179 (glr1179).
* D-glycero-alpha-D-manno-Heptose 1,7-bisphosphate => D-glycero-alpha-D-manno-Heptose 1-phosphate. D-glycero-alpha-D-manno-Heptose 1,7-bisphosphate + H2O <=> D-glycero-alpha-D-manno-Heptose 1-phosphate + Orthophosphate (R09771, EC 3.1.3.83). Catalysed by D-glycero-D-manno-heptose 1,7-bisphosphate phosphatase: ORF_ID:gll0777.
* 1,6-Anhydro-N-acetyl-beta-muramate => N-Acetylmuramic acid 6-phosphate. ATP + 1,6-Anhydro-N-acetyl-beta-muramate + H2O <=> ADP + N-Acetylmuramic acid 6-phosphate (R12755, EC 2.7.1.170). Catalysed by anhydro-N-acetylmuramic acid kinase: ORF_ID:glr3746 (glr3746).
* UDP-glucuronate => UDP-D-xylose. UDP-glucuronate <=> UDP-D-xylose + CO2 (R01384, EC 4.1.1.35). Catalysed by UDP-glucuronate decarboxylase: rfbB (gll2179), rfbB (gll3773).
* UDP-N-acetyl-alpha-D-glucosamine <=> UDP-N-acetyl-D-mannosamine (R00420, EC 5.1.3.14). Catalysed by UDP-N-acetylglucosamine 2-epimerase (non-hydrolysing): glr0701.
* UDP-glucose <=> UDP-alpha-D-galactose (R00291, EC 5.1.3.2). Catalysed by UDP-glucose 4-epimerase: glr2820.
* D-Glucose 1-phosphate => ADP-glucose. ATP + D-Glucose 1-phosphate <=> Diphosphate + ADP-glucose (R00948, EC 2.7.7.27). Catalysed by glucose-1-phosphate adenylyltransferase: gll4260.
* alpha-D-Glucose 6-phosphate <=> D-Fructose 6-phosphate (R13199, EC 5.3.1.9). Catalysed by glucose-6-phosphate isomerase: gll1692.
* D-Fructose => D-Fructose 6-phosphate. ATP + D-Fructose <=> ADP + D-Fructose 6-phosphate (R00760, EC 2.7.1.4). Catalysed by fructokinase: gll0502.

## Modules complete in this genome
* dTDP-L-Rha biosynthesis, Glc-1P => dTDP-L-Rha (M00793)
* GDP-L-Fuc biosynthesis, GDP-Man => GDP-L-Fuc (M01016)
* UDP-GlcA/GalA biosynthesis, UDP-Glc => UDP-GlcA => UDP-GalA (M00999)
* GDP-Man biosynthesis, Fru-6P => GDP-Man (M01000)
